Generic genome-scale metabolic model of Homo sapiens (QuantitativeBiology/ai-hackathon-humangem): Sulfur metabolism
Organism: Homo sapiens
14 reactions and 25 genes.

- 3-sulfinoalanine + AKG + H+ → 3-sulfinylpyruvic acid + glutamate in the cytosol. 3-sulfino-L-alanine:2-oxoglutarate aminotransferase (EC 2.6.1.1), encoded by GOT1.
- 3-sulfinylpyruvic acid + H2O → H+ + pyruvate + sulfite in the cytosol. 3-sulfinylpyruvic acid hydrolysis, no gene assigned.
- 3-sulfinylpyruvic acid + H2O → H+ + pyruvate + sulfite in the mitochondria. 3-sulfinylpyruvic acid hydrolysis, no gene assigned.
- sulfite + GSSH ⇌ GSH + thiosulfate in the mitochondria. thiosulfate sulfurtransferase (S-sulfanylglutathione) (EC 2.8.1.1), encoded by TST. PMID 25225291, 24981631.
- GSH + H+ + H2S + ubiquinone → ubiquinol + GSSH in the mitochondria. Sulfide:glutathione,quinone oxidoreductase (EC 1.8.5.8), encoded by SQOR. PMID 25225291.
- H2O + O2 + GSSH → GSH + 2 H+ + sulfite in the mitochondria. Persulfide dioxygenase (EC 1.13.11.18), encoded by ETHE1. PMID 25225291.
- SAM + THF → 5-methyl-THF + SAH in the cytosol. histamine N-methyltransferase (SAM) (EC 2.1.1.8), encoded by HNMT.
- H2O + PAPS → adenylyl sulfate + Pi in the cytosol. 3'-phospho-5'-adenylyl sulfate 3'-phosphohydrolase (EC 3.1.3.7), encoded by BPNT1. PMID 10224133.
- 2 H+ + 4 NADPH + PAPS → activated sulphur + 3 H2O + 4 NADP+ + PAP in the cytosol. H+ reduction, no gene assigned.
- H2O + PAP → AMP + Pi in the cytosol. adenosine-3',5'-bisphosphate 3'-phosphohydrolase (EC 3.1.3.7), encoded by BPNT2 or BPNT1. PMID 10224133.
- dimethylglycine + H+ + SAH → SAM + sarcosine in the cytosol. S-adenosyl-L-methionine:sarcosine N-methyltransferase (EC 1.5.8.4), encoded by SARDH or DMGDH.
- SAM → activated methyl group + SAH in the cytosol. aldehyde dehydrogenase [NAD(P)(+)] (SAM) (EC 1.2.1.5), encoded by ALDH3B1 or ALDH3B2 or ALDH1A3.
- 2 cysteine + 2 Fe2+ + NADPH → 2 alanine + H+ + NADP+ + 2Fe2S iron-sulfur cluster in the mitochondria. De novo synthesis of 2Fe2S, encoded by NDUFAB1 and ISCU and FDXR and FXN and LYRM4 and NFS1 and FDX2. PMID 31918395, 31935115.
- 2 ATP + 2 H2O + NADPH + 2 2Fe2S iron-sulfur cluster → 2 ADP + 3 H+ + NADP+ + 2 Pi + 4Fe4S iron-sulfur cluster in the mitochondria. Synthesis of 4Fe4S from 2Fe2S, encoded by HSCB and HSPA9 and ISCA1 and FDXR and ISCA2 and IBA57 and GLRX5 and FDX2. PMID 31918395, 31935115.